Reactions with no subsystem in an organism or community that the file does not name
Subsystem of GCF_020709455.1 (pascalaldo/bigg_models_data), a genome-scale metabolic model of an organism or community that the file does not name. It holds 189 reactions and 8 genes.

reaction | equation | compartment | EC | gene rule | PMID
AMP deaminase | AMP + H2O → IMP + Ammonia | cytosol | - | CLOINNGCF_020709455_04110 | -
Anthranilate synthase (NH3) | Chorismate + Ammonia → Anthranilate + H2O + Pyruvate | cytosol | - | CLOINNGCF_020709455_12460 | -
Pyruvate acetaldehydetransferase (decarboxylating) | 2 H+ + Pyruvate + Thiamine diphosphate → 2-(alpha-Hydroxyethyl)thiamine diphosphate + CO2 | cytosol | - | CLOINNGCF_020709455_03620 | -
2-aceto-2-hydroxybutanoate synthase | 2-(alpha-Hydroxyethyl)thiamine diphosphate + 2-Oxobutanoate → (S)-2-Aceto-2-hydroxybutanoate + H+ + Thiamine diphosphate | cytosol | - | CLOINNGCF_020709455_03620 | -
Biomass reaction | 0.000223 10-Formyltetrahydrofolate + 0.513689 L-Alanine + 0.000223 S-Adenosyl-L-methionine + 0.295792 L-Arginine + 0.241055 L-Asparagine + 0.241055 L-Aspartate + 54.1248 ATP + 0.005205 Calcium + 0.005205 Chloride + 0.000576 Coenzyme A + 0.0001 Co2+ + 0.133508 CTP + 0.000709 Copper + 0.09158 L-Cysteine + 0.026166 DATP + 0.027017 DCTP + 0.027017 DGTP + 0.026166 DTTP + 0.000223 Flavin adenine dinucleotide oxidized + 0.006715 Fe2+ + 0.007808 Iron (Fe3+) + 0.26316 L-Glutamine + 0.26316 L-Glutamate + 0.612638 Glycine + 0.215096 GTP + 48.6015 H2O + 0.094738 L-Histidine + 0.290529 L-Isoleucine + 0.195193 Potassium + 0.450531 L-Leucine + 0.343161 L-Lysine + 0.153686 L-Methionine + 0.008675 Magnesium + 0.000223 5,10-Methylenetetrahydrofolate + 0.000691 Manganese + 0.0001 Menaquinol 8 + 0.001831 Nicotinamide adenine dinucleotide + 0.000447 Nicotinamide adenine dinucleotide phosphate + 0.185265 L-Phenylalanine + 0.221055 L-Proline + 0.000223 Pyridoxal 5'-phosphate + 0.000223 Riboflavin C17H20N4O6 + 0.215792 L-Serine + 0.004338 Sulfate + 0.000223 5,6,7,8-Tetrahydrofolate + 0.000223 Thiamine diphosphate + 0.253687 L-Threonine + 0.056843 L-Tryptophan + 0.137896 L-Tyrosine + 0.1 Undecaprenyl-diphospho-N-acetylmuramoyl-(N-acetylglucosamine)-L-ala-D-glu-meso-2,6-diaminopimeloyl-D-ala-D-ala + 0.144104 UTP + 0.423162 L-Valine + 0.000341 Zinc → 53.95 ADP + 53.95 H+ + 53.9457 Phosphate + 0.773903 Diphosphate | cytosol | - | - | -
Acetolactate synthase | 2-(alpha-Hydroxyethyl)thiamine diphosphate + Pyruvate → (S)-2-Acetolactate + H+ + Thiamine diphosphate | cytosol | - | CLOINNGCF_020709455_03620 | -
CTP synthase (NH3) | ATP + Ammonia + UTP → ADP + CTP + H+ + Phosphate | cytosol | - | CLOINNGCF_020709455_01195 | -
Aldose 1 epimerase | D-Galactose ⇌ Alpha D galactose | cytosol | - | - | -
Galactokinase | Alpha D galactose + ATP → ADP + Alpha-D-Galactose 1-phosphate + H+ | cytosol | - | CLOINNGCF_020709455_11525 | -
Glutamine synthetase | ATP + L-Glutamate + Ammonia → ADP + L-Glutamine + Phosphate | cytosol | - | CLOINNGCF_020709455_00260 | -
Carboxylic acid dissociation | H+ + Bicarbonate ⇌ Carbonic acid | cytosol | - | none (spontaneous) | -
NADH oxidase | H+ + Nicotinamide adenine dinucleotide - reduced + O2 → Hydrogen peroxide + Nicotinamide adenine dinucleotide | cytosol | 1.6.3.1, 1.6.3.3 | CLOINNGCF_020709455_10455 and CLOINNGCF_020709455_10460 | -
EX_2ameph_e | 2-Aminoethylphosphonate ⇌ | extracellular space | - | - | -
2  Hydroxymethyl phenol exchange | 2 Hydroxymethyl phenol ⇌ | extracellular space | - | - | -
2 Phosphoglycolate exchange | 2-Phosphoglycolate ⇌ | extracellular space | - | - | -
4-Aminobutanoate exchange | 4-Aminobutanoate ⇌ | extracellular space | - | - | -
4-Hydroxy-benzyl alcohol exchange | 4-Hydroxy-benzyl alcohol ⇌ | extracellular space | - | - | -
5-Dehydro-D-gluconate exchange | 5-Dehydro-D-gluconate ⇌ | extracellular space | - | - | -
L-alanine-L-glutamate exchange | L-alanine-L-glutamate ⇌ | extracellular space | - | - | -
R  3 Hydroxy 4Z decenic acid exchange | 3 Hydroxy 4Z decenic acid ⇌ | extracellular space | - | - | -
R  3 Hydroxydodecanoic acid exchange | 3 Hydroxydodecanoic acid ⇌ | extracellular space | - | - | -
L Arabinitol exchange | L Arabinitol ⇌ | extracellular space | - | - | -
Acetoacetate exchange | Acetoacetate ⇌ | extracellular space | - | - | -
Acetaldehyde exchange | Acetaldehyde ⇌ | extracellular space | - | - | -
N-Acetyl-D-glucosamine exchange | N-Acetyl-D-glucosamine ⇌ | extracellular space | - | - | -
N-Acetyl-D-mannosamine exchange | N-Acetyl-D-mannosamine ⇌ | extracellular space | - | - | -
EX actn R LPAREN e RPAREN | R Acetoin ⇌ | extracellular space | - | - | -
Adenine exchange | Adenine ⇌ | extracellular space | - | - | -
Ala L asp L exchange | Ala L asp L ⇌ | extracellular space | - | - | -
Ala L glu L exchange | Ala L glu L ⇌ | extracellular space | - | - | -
EX_ala_L_thr__L_e | Ala-L-Thr-L ⇌ | extracellular space | - | - | -
D-Alanine exchange | D-Alanine ⇌ | extracellular space | - | - | -
L-Alanine exchange | L-Alanine ⇌ | extracellular space | - | - | -
Ala-gln exchange | Ala-Gln ⇌ | extracellular space | - | - | -
Ala-His exchange | Ala-His ⇌ | extracellular space | - | - | -
Ala-leu exchange | Ala-Leu ⇌ | extracellular space | - | - | -
D-Alanyl-D-alanine exchange | D-Alanyl-D-alanine ⇌ | extracellular space | - | - | -
L-alanylglycine exchange | L-alanylglycine ⇌ | extracellular space | - | - | -
N-Acetyl-D-glucosamine(anhydrous)N-Acetylmuramic acid exchange | N-Acetyl-D-glucosamine(anhydrous)N-Acetylmuramic acid ⇌ | extracellular space | - | - | -
L-Arabinose exchange | L-Arabinose ⇌ | extracellular space | - | - | -
Arbutin exchange | Arbutin ⇌ | extracellular space | - | - | -
L-Arginine exchange | L-Arginine ⇌ | extracellular space | - | - | -
L-Ascorbate exchange | L-Ascorbate ⇌ | extracellular space | - | - | -
L-Asparagine exchange | L-Asparagine ⇌ | extracellular space | - | - | -
D-Aspartate exchange | D-Aspartate ⇌ | extracellular space | - | - | -
L-Aspartate exchange | L-Aspartate ⇌ | extracellular space | - | - | -
Beta alanyl L alanine exchange | Beta alanylL alanine ⇌ | extracellular space | - | - | -
Beta alanyl beta alanine exchange | Beta alanyl beta alanine ⇌ | extracellular space | - | - | -
Beta alanyl L glycine exchange | Beta alanylL glycine ⇌ | extracellular space | - | - | -
Beta alanyl L leucine exchange | Beta alanylL leucine ⇌ | extracellular space | - | - | -
Beta Alaninamide exchange | Beta Alaninamide ⇌ | extracellular space | - | - | -
Biotin exchange | Biotin ⇌ | extracellular space | - | - | -
Benzoate exchange | Benzoate ⇌ | extracellular space | - | - | -
Calcium exchange | Calcium ⇌ | extracellular space | 3.6.3.8 | - | -
Exchange reaction for carnosine | L-Carnosine ⇌ | extracellular space | - | - | -
Cellobiose exchange | Cellobiose ⇌ | extracellular space | - | - | -
Cys-Gly exchange | Cys Gly ⇌ | extracellular space | - | - | -
Choline exchange | Choline ⇌ | extracellular space | - | - | -
EX chols LPAREN e RPAREN | Choline sulfate ⇌ | extracellular space | - | - | -
Chorismate exchange | Chorismate ⇌ | extracellular space | - | - | -
Citrate exchange | Citrate ⇌ | extracellular space | - | - | -
Chloride exchange | Chloride ⇌ | extracellular space | - | - | -
CO2 exchange | CO2 ⇌ | extracellular space | - | - | -
EX co LPAREN e RPAREN | Carbon monoxide ⇌ | extracellular space | - | - | -
EX coa LPAREN e RPAREN | Coenzyme A ⇌ | extracellular space | - | - | -
Co2+ exchange | Co2+ ⇌ | extracellular space | - | - | -
Cu2+ exchange | Copper ⇌ | extracellular space | - | - | -
L-Cysteine exchange | L-Cysteine ⇌ | extracellular space | - | - | -
EX_d23hb_e | 2,3-dihydroxybenzoate ⇌ | extracellular space | - | - | -
EX_dachi_e | Diacetylchitobiose ⇌ | extracellular space | - | - | -
Deoxy D Ribose exchange | Deoxyribose ⇌ | extracellular space | - | - | -
Ethanesulfonate exchange | Ethanesulfonate ⇌ | extracellular space | - | - | -
Fe2+ exchange | Fe2+ ⇌ | extracellular space | - | - | -
Fe3+ exchange | Iron (Fe3+) ⇌ | extracellular space | - | - | -
Ferrypyoverdine  P putida KT2440 specific  exchange | Ferrypyoverdine P putida KT2440 specific ⇌ | extracellular space | - | - | -
FMN exchange | FMN C17H19N4O9P ⇌ | extracellular space | - | - | -
EX fol LPAREN e RPAREN | Folate ⇌ | extracellular space | - | - | -
D-Fructose exchange | D-Fructose ⇌ | extracellular space | - | - | -
EX_fuc_e | L-fuculose ⇌ | extracellular space | - | - | -
Beta D-Galactose exchange | Beta D-Galactose ⇌ | extracellular space | - | - | -
D-Galactose exchange | D-Galactose ⇌ | extracellular space | - | - | -
D Galactosamine exchange | D Galactosamine C6H13NO5 ⇌ | extracellular space | - | - | -
Galactitol exchange | Galactitol ⇌ | extracellular space | - | - | -
D-Glucosamine exchange | D-Glucosamine ⇌ | extracellular space | - | - | -
D-Glucose exchange | D-Glucose ⇌ | extracellular space | - | - | -
EX_glc__aD_e | Alpha D-glucose ⇌ | extracellular space | - | - | -
L-Glutamine exchange | L-Glutamine ⇌ | extracellular space | - | - | -
L-Glutamate exchange | L-Glutamate ⇌ | extracellular space | - | - | -
Gly asn L exchange | Gly asn L ⇌ | extracellular space | - | - | -
Gly asp L exchange | Gly asp L ⇌ | extracellular space | - | - | -
Gly-cys exchange | Gly-Cys ⇌ | extracellular space | - | - | -
Glycine exchange | Glycine ⇌ | extracellular space | - | - | -
EX_gly_gln_e | Gly-Gln ⇌ | extracellular space | - | - | -
Gly glu L exchange | Gly glu L ⇌ | extracellular space | - | - | -
EX_gly_leu_e | Gly-Leu ⇌ | extracellular space | - | - | -
Gly-met exchange | Gly-Met ⇌ | extracellular space | - | - | -
Gly-Phe exchange | Gly-Phe ⇌ | extracellular space | - | - | -
Gly pro L exchange | Gly pro L C7H12N2O3 ⇌ | extracellular space | - | - | -
Gly-tyr exchange | Gly-Tyr ⇌ | extracellular space | - | - | -
Glycine betaine exchange | Glycine betaine ⇌ | extracellular space | - | - | -
Glycolate exchange | Glycolate ⇌ | extracellular space | - | - | -
EX_glyglygln_e | Glycine-glycine-glutamine tripeptide ⇌ | extracellular space | - | - | -
Reduced glutathione exchange | Reduced glutathione ⇌ | extracellular space | - | - | -
Guanine exchange | Guanine ⇌ | extracellular space | - | - | -
H2 exchange | Hydrogen ⇌ | extracellular space | - | - | -
Hydrogen peroxide exchange | Hydrogen peroxide ⇌ | extracellular space | - | - | -
H2O exchange | H2O ⇌ | extracellular space | - | - | -
Hydrogen sulfide exchange | Hydrogen sulfide ⇌ | extracellular space | - | - | -
H+ exchange | H+ ⇌ | extracellular space | - | - | -
EX_ham_e | Hydroxylamine ⇌ | extracellular space | - | - | -
L-Histidine exchange | L-Histidine ⇌ | extracellular space | - | - | -
Hydroquinone exchange | Hydroquinone ⇌ | extracellular space | - | - | -
Hypoxanthine exchange | Hypoxanthine ⇌ | extracellular space | - | - | -
L-Isoleucine exchange | L-Isoleucine ⇌ | extracellular space | - | - | -
Myo-Inositol exchange | Myo-Inositol ⇌ | extracellular space | - | - | -
EX_istfrnA_e | Iron bound extracellular staphyloferrin A ⇌ | extracellular space | - | - | -
EX_istfrnB_e | Iron bound extracellular staphyloferrin B ⇌ | extracellular space | - | - | -
K+ exchange | Potassium ⇌ | extracellular space | - | - | -
L-Lactate exchange | L-Lactate ⇌ | extracellular space | - | - | -
Lactose exchange | Lactose ⇌ | extracellular space | - | - | -
L-Leucine exchange | L-Leucine ⇌ | extracellular space | - | - | -
L-Lysine exchange | L-Lysine ⇌ | extracellular space | - | - | -
EX_lysglugly_e | Lysine-glutamine-glycine tripeptide ⇌ | extracellular space | - | - | -
Alpha Methyl D glucoside exchange | Alpha Methyl D glucoside ⇌ | extracellular space | - | - | -
L-Malate exchange | L-Malate ⇌ | extracellular space | - | - | -
Maltose exchange | Maltose ⇌ | extracellular space | - | - | -
EX malthp LPAREN e RPAREN | Maltoheptaose ⇌ | extracellular space | - | - | -
Maltohexaose exchange | Maltohexaose ⇌ | extracellular space | - | - | -
Maltotriose exchange | Maltotriose ⇌ | extracellular space | - | - | -
D-Mannose exchange | D-Mannose ⇌ | extracellular space | - | - | -
2(alpha-D-Mannosyl)-D-glycerate exchange | 2(alpha-D-Mannosyl)-D-glycerate ⇌ | extracellular space | - | - | -
Beta Methylglucoside exchange | Beta Methylglucoside ⇌ | extracellular space | - | - | -
Methanol exchange | Methanol ⇌ | extracellular space | - | - | -
Met L ala L exchange | Met L ala L C8H16N2O3S ⇌ | extracellular space | - | - | -
D-Methionine exchange | D-Methionine ⇌ | extracellular space | - | - | -
L-Methionine exchange | L-Methionine ⇌ | extracellular space | - | - | -
L Methionine S oxide exchange | L Methionine S oxide ⇌ | extracellular space | - | - | -
L-methionine-R-sulfoxide exchange | L-methionine-R-sulfoxide ⇌ | extracellular space | - | - | -
L-Methionine S-oxide exchange | L-Methionine Sulfoxide ⇌ | extracellular space | - | - | -
Mg exchange | Magnesium ⇌ | extracellular space | - | - | -
Mn2+ exchange | Manganese ⇌ | extracellular space | - | - | -
D-Mannitol exchange | D-Mannitol ⇌ | extracellular space | - | - | -
Methanesulfonate exchange | Methanesulfonate ⇌ | extracellular space | - | - | -
(2R,4S)-2-methyl-2,3,3,4-tetrahydroxytetrahydrofuran exchange | (2R,4S)-2-methyl-2,3,3,4-tetrahydroxytetrahydrofuran ⇌ | extracellular space | - | - | -
Ammonia exchange | Ammonium ⇌ | extracellular space | - | - | -
Nitrite exchange | Nitrite ⇌ | extracellular space | - | - | -
Nitrate exchange | Nitrate ⇌ | extracellular space | - | - | -
O2 exchange | O2 ⇌ | extracellular space | - | - | -
L-Phenylalanine exchange | L-Phenylalanine ⇌ | extracellular space | - | - | -
Protoheme exchange | Protoheme ⇌ | extracellular space | - | - | -
Phosphate exchange | Phosphate ⇌ | extracellular space | - | - | -
(R)-Pantothenate exchange | (R)-Pantothenate ⇌ | extracellular space | - | - | -
Propanoyl phosphate exchange | Propanoyl phosphate ⇌ | extracellular space | - | - | -
EX_ppat_e | Phosphonate ⇌ | extracellular space | - | - | -
L-Proline exchange | L-Proline ⇌ | extracellular space | - | - | -
L-Prolinylglycine exchange | L-Prolinylglycine ⇌ | extracellular space | - | - | -
EX_prohisglu_e | Proline-histidine-glutamine tripeptide ⇌ | extracellular space | - | - | -
Putrescine exchange | Putrescine ⇌ | extracellular space | - | - | -
Pyoverdine  P putida specific  exchange | Pyoverdine P putida specific ⇌ | extracellular space | - | - | -
Raffinose exchange | Raffinose ⇌ | extracellular space | - | - | -
D-Ribose exchange | D-Ribose ⇌ | extracellular space | - | - | -
Riboflavin exchange | Riboflavin C17H20N4O6 ⇌ | extracellular space | - | - | -
EX s LPAREN e RPAREN | Sulfur ⇌ | extracellular space | - | - | -
Salicin exchange | Salicin ⇌ | extracellular space | - | - | -
D-Sorbitol exchange | D-Sorbitol ⇌ | extracellular space | - | - | -
Selenate exchange | Selenate ⇌ | extracellular space | - | - | -
D-Serine exchange | D-Serine ⇌ | extracellular space | - | - | -
L-Serine exchange | L-Serine ⇌ | extracellular space | - | - | -
EX_serglugly_e | Serine-glutamine-glycine tripeptide ⇌ | extracellular space | - | - | -
Selenite exchange | Selenite ⇌ | extracellular space | - | - | -
Sulfate exchange | Sulfate ⇌ | extracellular space | - | - | -
Spermidine exchange | Spermidine ⇌ | extracellular space | - | - | -
EX_stfrnA_e | Staphyloferrin A ⇌ | extracellular space | - | - | -
EX_stfrnB_e | Staphyloferrin B ⇌ | extracellular space | - | - | -
Sucrose exchange | Sucrose ⇌ | extracellular space | - | - | -
EX_tgt_e | Tagatose ⇌ | extracellular space | - | - | -
Thiamin exchange | Thiamin ⇌ | extracellular space | - | - | -
L-Threonine exchange | L-Threonine ⇌ | extracellular space | - | - | -
Thymine exchange | Thymine ⇌ | extracellular space | - | - | -
EX_tmam_e | Trimethylamine ⇌ | extracellular space | - | - | -
Trehalose exchange | Trehalose ⇌ | extracellular space | - | - | -
L-Tryptophan exchange | L-Tryptophan ⇌ | extracellular space | - | - | -
L-Tyrosine exchange | L-Tyrosine ⇌ | extracellular space | - | - | -
Uracil exchange | Uracil ⇌ | extracellular space | - | - | -
Urea exchange | Urea ⇌ | extracellular space | - | - | -
L-Valine exchange | L-Valine ⇌ | extracellular space | - | - | -
Xanthine exchange | Xanthine ⇌ | extracellular space | - | - | -
D-Xylose exchange | D-Xylose ⇌ | extracellular space | - | - | -
Zinc exchange | Zinc ⇌ | extracellular space | - | - | -

Genes: CLOINNGCF_020709455_03620, CLOINNGCF_020709455_04110, CLOINNGCF_020709455_12460, CLOINNGCF_020709455_01195, CLOINNGCF_020709455_11525, CLOINNGCF_020709455_00260, CLOINNGCF_020709455_10455, CLOINNGCF_020709455_10460